One subsystem of SRR9275362.asm1 (Gibbons-Lab/2021_microbiome_course_data), a genome-scale metabolic model of an organism or community that the file does not name: 3 reactions and 2 genes.
The model file names no subsystems; reactions are grouped by the subsystem or pathway that their identifiers have in BiGG, VMH, KEGG or MetaCyc, so a group may be only a fragment of its pathway.

- N-Acetyl-D-glucosamine 1-phosphate + UTP + H+ => Diphosphate + UDP-N-acetyl-D-glucosamine in the cytosol. UDP-N-acetylglucosamine diphosphorylase, encoded by k141_26_17.
- Phosphoenolpyruvate + UDP-N-acetyl-D-glucosamine => Phosphate + UDP-N-acetyl-3-O-(1-carboxyvinyl)-D-glucosamine in the cytosol. UDP-N-acetylglucosamine 1-carboxyvinyltransferase, encoded by k141_17_77.
- Undecaprenyl-diphospho-N-acetylmuramoyl-L-alanyl-gamma-D-glutamyl-L-lysyl-D-alanyl-D-alanine + UDP-N-acetyl-D-glucosamine <=> Undecaprenyl-diphospho-N-acetylmuramoyl-(N-acetylglucosamine)-L-alanyl-gamma-D-glutamyl-L-lysyl-D-alanyl-D-alanine + UDP + H+ in the cytosol. UDP-N-acetylglucosamine-N-acetylmuramyl-(pentapeptide)pyrophosphoryl-undecaprenol N-acetylglucosamine transferase, no gene assigned.

Genes: k141_17_77, k141_26_17

Subsystem: Cell Wall/Membrane/Envelope Metabolism